oleate biosynthesis I (plants) in an organism or community that the file does not name
Subsystem of CHOtestFastaAA_SEED_model (natJimenez/eukaryo_methods), a genome-scale metabolic model of an organism or community that the file does not name. It holds 5 reactions and 16 genes.
The model file names no subsystems; reactions are grouped by the subsystem or pathway that their identifiers have in BiGG, VMH, KEGG or MetaCyc, so a group may be only a fragment of its pathway.

reaction | equation | compartment | EC | gene rule | PMID
acyl coa transferase (c18:1(c9)) | ATP + CoA + Oleate → PPi + AMP + H+ + cis-octadec-9-enoyl-coa | endoplasmic_Reticulum_0 | 6.2.1.3 | EGW05743.1 or EGW07632.1 or EGW02775.1 or EGV92075.1 or EGV94850.1 or EGW05205.1 or EGW01951.1 or EGW02630.1 or EGW04828.1 or EGW14392.1 or EGW06457.1 or EGW13805.1 or EGW01754.1 or EGV91813.1 or EGW04701.1 or EGW13058.1 | -
acyl coa transferase (c18:1(c9)) | ATP + CoA + Oleate → PPi + AMP + H+ + cis-octadec-9-enoyl-coa | peroxisome_0 | 6.2.1.3 | EGV91813.1 or EGW04701.1 or EGW13058.1 or EGW06457.1 or EGW13805.1 or EGW01754.1 or EGW04828.1 or EGW14392.1 or EGW01951.1 or EGW02630.1 or EGW05205.1 or EGW02775.1 or EGV92075.1 or EGV94850.1 or EGW07632.1 or EGW05743.1 | -
RXN-7903 | O2 + Stearoyl-[acyl-carrier protein] + Reduced-ferredoxins ⇌ 2 H2O + O-(S-(9Z)-octadecenoylpantetheine-4'-phosphoryl)-L-serine residue + Oxidized-ferredoxins | stroma_0 | 1.14.19.2 | unknown gene | -
oleoyl acyl carrier protein hydrolase d0 | H2O + H+ + O-(S-(9Z)-octadecenoylpantetheine-4'-phosphoryl)-L-serine residue ⇌ Oleate + ACP | stroma_0 | 3.1.2.14 | unknown gene | -
acyl coa transferase (c18:1(c9)) | ATP + CoA + Oleate → PPi + AMP + H+ + cis-octadec-9-enoyl-coa | stroma_0 | 6.2.1.3 | EGW01754.1 or EGW13805.1 or EGW06457.1 or EGW13058.1 or EGW04701.1 or EGV91813.1 or EGW02630.1 or EGW01951.1 or EGW14392.1 or EGW04828.1 or EGV94850.1 or EGV92075.1 or EGW02775.1 or EGW05205.1 or EGW05743.1 or EGW07632.1 | -